sucrose degradation II (sucrose synthase) in Ligilactobacillus salivarius UCC118
Subsystem of Generated by homology with MetaCyc database (JunGeng/Microbiota-D3), a genome-scale metabolic model of Ligilactobacillus salivarius UCC118. It holds 4 reactions and 4 genes.

1. UTP-glucose-1-phosphate uridylyltransferase;UTP--glucose-1-phosphate uridylyltransferase;UDP-glucose pyrophosphorylase;UTPmdashglucose-1-phosphate uridylyltransferase;UTP:glucose-1-phosphate uridylyltransferase;UDP-galactose/glucose pyrophosphorylase;UDP-D-glucose pyrophosphorylase, EC 2.7.7.64, 2.7.7.9
   alpha-D-glucopyranose 1-phosphate + H+ + UTP ⇌ UDP-alpha-D-glucose + diphosphate  (system)
   Genes: YP_536158.1
   Evidence: PMID 16829585

2. fructokinase;ATP:D-fructose 6-phosphotransferase;manno(fructo)kinase, EC 2.7.1.4
   ATP + beta-D-fructofuranose → ADP + beta-D-fructofuranose 6-phosphate + H+  (system)
   Genes: YP_536348.1

3. phosphohexose isomerase;phosphoglucose isomerase;glucose-6-phosphate isomerase;Glucose-6-phosphate isomerase;glucose 6-phosphate isomerase, EC 5.3.1.9
   D-glucose-6-phosphate ⇌ beta-D-fructofuranose 6-phosphate  (system)
   Genes: YP_535356.1

4. phosphoglucomutase;alpha-phosphoglucomutase, EC 5.4.2.2
   alpha-D-glucopyranose 1-phosphate ⇌ D-glucose-6-phosphate  (system)
   Genes: YP_536067.1